One subsystem of filtered-Reactions.tbl (DriesClose/Validation-PaRMMoSaHN), a genome-scale metabolic model of an organism or community that the file does not name: 7 reactions and 1 gene.

1. ATP:NAD+ 2'-phosphotransferase, EC 2.7.1.23
   ATP + NAD => H+ + ADP + NADP  (cytosol)
   Genes: BCPNCO_10660

2. ATP:NADH 2'-phosphotransferase, EC 2.7.1.86, 2.7.1.96
   ATP + NADH => H+ + ADP + NADPH  (cytosol)
   Genes: BCPNCO_10660

3. NAD kinase (GTP), EC 2.7.1.23
   NAD + GTP => H+ + NADP + GDP  (cytosol)
   Genes: BCPNCO_10660

4. NAD kinase (dATP), EC 2.7.1.23
   NAD + dATP => H+ + NADP + dADP  (cytosol)
   Genes: BCPNCO_10660

5. NAD kinase (dGTP), EC 2.7.1.23
   NAD + dGTP => H+ + NADP + dGDP  (cytosol)
   Genes: BCPNCO_10660

6. NAD kinase (dCTP), EC 2.7.1.23
   NAD + dCTP => H+ + NADP + dCDP  (cytosol)
   Genes: BCPNCO_10660

7. NAD kinase (dTTP), EC 2.7.1.23
   NAD + TTP => H+ + NADP + dTDP  (cytosol)
   Genes: BCPNCO_10660

Subsystem: NAD/NADP-NADH/NADPH cytosolic interconversion (yeast)